Chlorocyclohexane and chlorobenzene degradation - Erythrobacter sp. 3-20A1M
KEGG pathway eryz00361
Organism: Erythrobacter sp. 3-20A1M (Prokaryotes > Bacteria > Alphaproteobacteria > Erythrobacter)
Derived from the reference map by orthology, which does not show that the pathway is active here.
Only part of this genome's gene assignments is listed here.
Class: Metabolism > Xenobiotics biodegradation and metabolism

[Reactions]
2,5-Dichloro-carboxymethylenebut-2-en-4-olide => 2,5-Dichloro-4-oxohex-2-enedioate. 2,5-Dichloro-carboxymethylenebut-2-en-4-olide + H2O <=> 2,5-Dichloro-4-oxohex-2-enedioate (R06835, EC 3.1.1.45). Catalysed by carboxymethylenebutenolidase: F7D01_06560.
cis-2-Chloro-4-carboxymethylenebut-2-en-1,4-olide => 2-Chloromaleylacetate. cis-2-Chloro-4-carboxymethylenebut-2-en-1,4-olide + H2O <=> 2-Chloromaleylacetate (R05511, EC 3.1.1.45). Catalysed by carboxymethylenebutenolidase: F7D01_06560.
trans-4-Carboxymethylenebut-2-en-4-olide => 2-Maleylacetate. trans-4-Carboxymethylenebut-2-en-4-olide + H2O <=> 2-Maleylacetate (R06838, EC 3.1.1.45). Catalysed by carboxymethylenebutenolidase: F7D01_06560.
cis-4-Carboxymethylenebut-2-en-4-olide => 2-Maleylacetate. cis-4-Carboxymethylenebut-2-en-4-olide + H2O <=> 2-Maleylacetate (R03893, EC 3.1.1.45). Catalysed by carboxymethylenebutenolidase: F7D01_06560.
Protoanemonin => cis-Acetylacrylate. Protoanemonin + H2O <=> cis-Acetylacrylate (R05510, EC 3.1.1.45). Catalysed by carboxymethylenebutenolidase: F7D01_06560.
2,3,5-Trichlorodienelactone => 2,3,5-Trichloromaleylacetate. 2,3,5-Trichlorodienelactone + H2O <=> 2,3,5-Trichloromaleylacetate (R09136, EC 3.1.1.45). Catalysed by carboxymethylenebutenolidase: F7D01_06560.
